Leaf299 (apachecolab/GEM-Generation-Pipeline): Glycine, serine, alanine and threonine metabolism
Organism: an organism or community that the file does not name
11 reactions and 15 genes.

reaction | equation | compartment | EC | gene rule | PMID
Aspartate kinase | L-Aspartate + ATP ⇌ 4-Phospho-L-aspartate + ADP | cytosol | 2.7.2.4 | WP_055791236.1 | -
Aspartate-semialdehyde dehydrogenase | L-Aspartate 4-semialdehyde + NADP+ + Phosphate ⇌ 4-Phospho-L-aspartate + H+ + NADPH | cytosol | 1.2.1.11 | WP_055791238.1 | -
Betaine-aldehyde dehydrogenase | Betaine aldehyde + H_2O + NAD+ → Glycine betaine + 2 H+ + NADH | cytosol | 1.2.1.8 | WP_055790108.1 or WP_082481609.1 or WP_235577223.1 | -
Betaine-aldehyde dehydrogenase | Betaine aldehyde + H_2O + NADP+ → Glycine betaine + 2 H+ + NADPH | cytosol | 1.2.1.8 | WP_055790108.1 | -
Homoserine dehydrogenase (NADPH) | L-Homoserine + NADP+ ⇌ L-Aspartate 4-semialdehyde + H+ + NADPH | cytosol | 1.1.1.3 | WP_055788561.1 | -
Homoserine kinase | ATP + L-Homoserine → ADP + H+ + O-Phospho-L-homoserine | cytosol | 2.7.1.39 | WP_055788568.1 | -
Sarcosine oxidase | H_2O + O_2 + Sarcosine → Formaldehyde + Glycine + Hydrogen peroxide | cytosol | 1.5.3.1 | WP_055790215.1 or WP_055790812.1 | -
Glycine-cleavage complex | Glycine + H+ + Lipoylprotein S2X → S Aminomethyldihydrolipoylprotein CH6NS2X + CO_2 | cytosol | 1.4.4.2 | WP_055788472.1 or WP_055788479.1 | -
Glycine cleavage complex | S Aminomethyldihydrolipoylprotein CH6NS2X + 5,6,7,8-Tetrahydrofolate → Dihydrolipolprotein H2S2X + 5,10-Methylenetetrahydrofolate + Ammonium | cytosol | 2.1.2.10 | WP_055788472.1 or (WP_055788472.1 and WP_055788475.1) | -
Glycine-cleavage complex | Dihydrolipolprotein H2S2X + NAD+ → H+ + Lipoylprotein S2X + NADH | cytosol | 1.8.1.4 | WP_055788056.1 or WP_055792301.1 | -
L-threonine dehydrogenase | NAD+ + L-Threonine → L-2-Amino-3-oxobutanoate + H+ + NADH | cytosol | 1.1.1.103 | WP_055784655.1 | -

Genes: WP_055791238.1, WP_055791236.1, WP_055790108.1, WP_082481609.1, WP_235577223.1, WP_055788472.1, WP_055788479.1, WP_055788475.1, WP_055788056.1, WP_055792301.1, WP_055788561.1, WP_055788568.1, WP_055790215.1, WP_055790812.1, WP_055784655.1